One subsystem of YT_bin_6_pep (JianfengLiu1/Biohydrogen_GEMs_iMeta), a genome-scale metabolic model of an organism or community that the file does not name: 23 reactions and 7 genes.
The model file names no subsystems; reactions are grouped by the subsystem or pathway that their identifiers have in BiGG, VMH, KEGG or MetaCyc, so a group may be only a fragment of its pathway.

1. Acetaldehyde reversible transport
   Acetaldehyde [extracellular space] <-> Acetaldehyde [cytosol]
   Genes: none (spontaneous)
   MetaNetX MNXR95212

2. Transport of N-Acetyl-L-Glutamate, Diffusion
   N-Acetyl-L-glutamate [cytosol] <-> N-Acetyl-L-glutamate [extracellular space]

3. Benzoate transport (diffusion)
   Benzoate [extracellular space] <-> Benzoate [cytosol]
   Genes: none (spontaneous)
   Rhea 32811, 32812; MetaNetX MNXR96370

4. CO2 transporter via diffusion
   CO2 [extracellular space] <-> CO2 [cytosol]
   Genes: none (spontaneous)
   MetaNetX MNXR96810

5. Deoxyribose transport via ABC system
   ATP [cytosol] + Deoxyribose [extracellular space] + H2O [cytosol] -> ADP [cytosol] + Deoxyribose [cytosol] + H+ [cytosol] + Phosphate [cytosol]
   Genes: YT_bin_6_GM000789
   MetaNetX MNXR97782

6. Iron  II  transport
   Fe2+ [extracellular space] -> Fe2+ [cytosol]
   Genes: YT_bin_6_GM000444 or YT_bin_6_GM000679
   Rhea 28486, 28487; MetaNetX MNXR99505

7. Guanine transport
   Guanine [extracellular space] <-> Guanine [cytosol]
   Genes: YT_bin_6_GM001346
   MetaNetX MNXR100465

8. H2O transport via diffusion
   H2O [extracellular space] <-> H2O [cytosol]
   Genes: none (spontaneous)
   Rhea 29667, 29668; MetaNetX MNXR98641

9. Hypoxanthine transport
   Hypoxanthine [extracellular space] <-> Hypoxanthine [cytosol]
   MetaNetX MNXR100749

10. Potassium reversible transport  via proton symport
   H+ [extracellular space] + Potassium [extracellular space] -> H+ [cytosol] + Potassium [cytosol]
   Genes: YT_bin_6_GM001106
   Rhea 28490, 28491; MetaNetX MNXR100951

11. L lysine reversible transport via proton symport
   H+ [extracellular space] + L-Lysine [extracellular space] -> H+ [cytosol] + L-Lysine [cytosol]
   Rhea 28911, 28912; MetaNetX MNXR101266

12. Maltose transport in via proton symport
   H+ [extracellular space] + Maltose [extracellular space] -> H+ [cytosol] + Maltose [cytosol]
   MetaNetX MNXR101365

13. L methionine reversible transport via proton symport
   H+ [extracellular space] + L-Methionine [extracellular space] -> H+ [cytosol] + L-Methionine [cytosol]
   MetaNetX MNXR101490

14. Nicotinic acid transport
   Nicotinate [extracellular space] <-> Nicotinate [cytosol]
   MetaNetX MNXR101808

15. Nmntp
   H+ [extracellular space] + NMN [extracellular space] -> H+ [cytosol] + NMN [cytosol]
   MetaNetX MNXR101973

16. Octadecenoate  n C181  transport in via uniport
   Octadecenoate (n-C18:1) [extracellular space] <-> Octadecenoate (n-C18:1) [cytosol]
   Rhea 33655, 33656; MetaNetX MNXR99110

17. L proline reversible transport via proton symport
   H+ [extracellular space] + L-Proline [extracellular space] -> H+ [cytosol] + L-Proline [cytosol]
   Genes: YT_bin_6_GM001074
   Rhea 28963, 28964; MetaNetX MNXR103211

18. Putrescine/ornithine antiporter
   Ornithine [cytosol] + Putrescine [extracellular space] <-> Ornithine [extracellular space] + Putrescine [cytosol]
   Rhea 28827, 28828; MetaNetX MNXR103336

19. Spermidine transport in via proton antiport
   H+ [extracellular space] + Spermidine [cytosol] -> H+ [cytosol] + Spermidine [extracellular space]
   Rhea 28735, 28736; MetaNetX MNXR104497

20. Thiamine transport in via proton symport
   H+ [extracellular space] + Thiamin [extracellular space] -> H+ [cytosol] + Thiamin [cytosol]
   MetaNetX MNXR138863

21. Thymine reversible transport via facilated diffusion
   Thymine [extracellular space] <-> Thymine [cytosol]
   Genes: YT_bin_6_GM001346
   MetaNetX MNXR104853

22. Uracil transport via facilated diffusion
   Uracil [extracellular space] <-> Uracil [cytosol]
   Genes: YT_bin_6_GM000146 or YT_bin_6_GM001346
   Rhea 27318, 27319; MetaNetX MNXR105147

23. Major Facilitator(MFS) TCDB:2.A.1.44.1
   L-Homoserine [extracellular space] <-> L-Homoserine [cytosol]
   MetaNetX MNXR100678

Genes: YT_bin_6_GM000789, YT_bin_6_GM000444, YT_bin_6_GM000679, YT_bin_6_GM001346, YT_bin_6_GM001106, YT_bin_6_GM001074, YT_bin_6_GM000146

Subsystem: Transport, extracellular